One subsystem of The Consensus Genome-Scale Metabolic Model of Yeast (hongzhonglu/digital_cell_course), a genome-scale metabolic model of Saccharomyces cerevisiae S288C: 27 reactions and 3 genes.

1. 1D-myo-inositol 1-phosphate transport
   1D-myo-inositol 1-phosphate [endoplasmic reticulum] <-> 1D-myo-inositol 1-phosphate [cytoplasm]

2. ADP transport
   ADP [cytoplasm] <-> ADP [endoplasmic reticulum]

3. ATP transport
   ATP [cytoplasm] <-> ATP [endoplasmic reticulum]

4. CO2 transport
   CO2 [cytoplasm] <-> CO2 [endoplasmic reticulum]

5. coenzyme A transport
   CoA [cytoplasm] <-> CoA [endoplasmic reticulum]

6. dolichol phosphate transport
   dolichyl phosphate [cytoplasm] <-> dolichyl phosphate [endoplasmic reticulum]

7. ergosta-5,6,22,24,(28)-tetraen-3beta-ol transport
   ergosta-5,7,22,24(28)-tetraen-3beta-ol [cytoplasm] <-> ergosta-5,7,22,24(28)-tetraen-3beta-ol [endoplasmic reticulum]

8. ergosterol transport
   ergosterol [endoplasmic reticulum] <-> ergosterol [cytoplasm]

9. H+ diffusion
   H+ [cytoplasm] <-> H+ [endoplasmic reticulum]

10. hexacosanoyl-CoA transport
   hexacosanoyl-CoA [cytoplasm] <-> hexacosanoyl-CoA [endoplasmic reticulum]

11. mannan transport
   mannan [cytoplasm] <-> mannan [endoplasmic reticulum]

12. NADP(+) transport
   NADP(+) [cytoplasm] <-> NADP(+) [endoplasmic reticulum]

13. NADPH transport
   NADPH [cytoplasm] <-> NADPH [endoplasmic reticulum]

14. O2 transport
   oxygen [cytoplasm] <-> oxygen [endoplasmic reticulum]

15. palmitoyl-CoA transport
   palmitoyl-CoA [cytoplasm] <-> palmitoyl-CoA [endoplasmic reticulum]

16. squalene transport
   squalene [cytoplasm] <-> squalene [endoplasmic reticulum]

17. squalene-2,3-epoxide transport
   (S)-2,3-epoxysqualene [endoplasmic reticulum] <-> (S)-2,3-epoxysqualene [cytoplasm]

18. tetracosanoyl-CoA transport
   tetracosanoyl-CoA [cytoplasm] <-> tetracosanoyl-CoA [endoplasmic reticulum]

19. water diffusion
   H2O [cytoplasm] <-> H2O [endoplasmic reticulum]
   Genes: AQY2 [YLL052C] or AQY1 [YPR192W]

20. long-chain base transport
   long-chain base backbone [endoplasmic reticulum] -> long-chain base backbone [cytoplasm]
   Note: pseudo-reaction part of the SLIMEr formalism (PR #112); units in mg/gDWh

21. long-chain base phosphate transport
   long-chain base phosphate backbone [endoplasmic reticulum] -> long-chain base phosphate backbone [cytoplasm]
   Note: pseudo-reaction part of the SLIMEr formalism (PR #112); units in mg/gDWh

22. Manganese-transporting ATPase 1 (EC 3.6.3.-)
   ATP [cytoplasm] + H2O [cytoplasm] + Mn(2+) [cytoplasm] <-> ADP [cytoplasm] + H+ [cytoplasm] + phosphate [cytoplasm] + Mn(2+) [endoplasmic reticulum]
   Genes: SPF1 [YEL031W]
   Note: added after new annotation (PR #142)

23. acetate transport
   acetate [cytoplasm] <-> acetate [endoplasmic reticulum]
   Note: added after Gapfilling (PR #185); rhea:27814; unknown transporter

24. O-phosphoethanolamine transport
   H+ [cytoplasm] + O-phosphoethanolamine [cytoplasm] <-> H+ [endoplasmic reticulum] + O-phosphoethanolamine [endoplasmic reticulum]
   Note: added after Gapfilling (PR #185); seed:rxn05716; unknown transporter

25. UMP transport
   UMP [cytoplasm] <-> UMP [endoplasmic reticulum]
   Note: added after Gapfilling (PR #185); rhea:27926; unknown transporter

26. glutathione transport
   glutathione [cytoplasm] <-> glutathione [endoplasmic reticulum]
   Note: added after Gapfilling (PR #185); seed:rxn08677; unknown transporter

27. UDP-D-glucose transport
   UDP-D-glucose [cytoplasm] <-> UDP-D-glucose [endoplasmic reticulum]
   Note: added after Gapfilling (PR #185); seed:rxn09353; unknown transporter

Subsystem: Transport [c, er]